AGORA2 Campylobacter jejuni subsp jejuni 129 258: Cholesterol metabolism
Organism: Campylobacter jejuni subsp jejuni 129 258
3 reactions and 2 genes.

1. Dimethylallyltranstransferase, EC 2.5.1.1
   Dimethylallyl diphosphate + Isopentenyl diphosphate → Geranyl diphosphate + Diphosphate  (cytosol)
   Genes: unknown genes and CJE1_RS06475 and unknown gene

2. Geranyltranstransferase, EC 2.5.1.10
   Geranyl diphosphate + Isopentenyl diphosphate → Farnesyl diphosphate + Diphosphate  (cytosol)
   Genes: (unknown gene and CJE1_RS06475 and unknown genes or CJE1_RS06475

3. Farnesyltranstransferase (Trans, Trans, Cis-Geranylgeranyl Diphosphate-Generating), EC 2.5.1.-
   Farnesyl diphosphate + Isopentenyl diphosphate → Diphosphate + trans,trans,cis-Geranylgeranyl diphosphate  (cytosol)
   Genes: CJE1_RS07290